A KEGG organism pathway
Organism: Brachybacterium sp. GU-2 (Prokaryotes > Bacteria > Actinomycetota > Brachybacterium)
Derived from the reference map by orthology, which does not show that the pathway is active here.

Reactions:
- Nitrite => Ammonia. Ammonia + 3 NAD+ + 2 H2O <=> Nitrite + 3 NADH + 3 H+ (R00787, EC 1.7.1.15). Catalysed by nitrite reductase (NADH) large subunit: nirB (RBL05_08005), nirB (RBL05_15320); nitrite reductase (NADH) small subunit: RBL05_08010, nirD (RBL05_15325).
- Ammonia => L-Glutamine. ATP + L-Glutamate + Ammonia <=> ADP + Orthophosphate + L-Glutamine (R00253, EC 6.3.1.2). Catalysed by glutamine synthetase: glnA (RBL05_06745), RBL05_06790.
- L-Glutamate <=> Ammonia. L-Glutamate + NADP+ + H2O <=> 2-Oxoglutarate + Ammonia + NADPH + H+ (R00248, EC 1.4.1.13, 1.4.1.4). Catalysed by glutamate dehydrogenase (NADP+): gdhA (RBL05_14275); glutamate synthase (NADPH) large chain: gltB (RBL05_05705); glutamate synthase (NADPH) small chain: RBL05_05710.
- L-Glutamine => L-Glutamate. 2 L-Glutamate + NADP+ <=> L-Glutamine + 2-Oxoglutarate + NADPH + H+ (R00114, EC 1.4.1.13). Catalysed by glutamate synthase (NADPH) large chain: gltB; glutamate synthase (NADPH) small chain: RBL05_05710.
- CO2 => HCO3-. HCO3- + H+ <=> CO2 + H2O (R10092, EC 4.2.1.1). Catalysed by carbonic anhydrase: RBL05_14555.
- Formamide => Ammonia + Formate. Formamide + H2O <=> Formate + Ammonia (R00524, EC 3.5.1.49). Catalysed by formamidase: RBL05_03550.

Name of this pathway: Nitrogen metabolism - Brachybacterium sp. GU-2
KEGG pathway brac00910
Class: Metabolism > Energy metabolism
